One subsystem of akk_GCF_018847015.1 (Zhangjyfree/fast-mic-manuscript), a genome-scale metabolic model of an organism or community that the file does not name: 4 reactions and 4 genes.

1. UDP-2,3-bis(3-hydroxytetradecanoyl)glucosamine:2,3-bis-(3-hydroxytetradecanoyl)-alpha-D-glucosaminyl-1-phosphate 2,3-bis(3-hydroxytetradecanoyl)-glucosaminyltransferase, EC 2.4.1.182
   UDP-2,3-bis(3-hydroxytetradecanoyl)glucosamine + Lipid X <=> UDP + Lipid A disaccharide  (cytosol)
   Genes: NZ_CP072018_1_2487

2. ATP:2,3,2',3'-tetrakis(3-hydroxytetradecanoyl)-D-glucosaminyl-beta-D-1,6-glucosaminyl-alpha-phosphate 4-O'-phosphotransferase, EC 2.7.1.130
   ATP + Lipid A disaccharide => H+ + ADP + Lipid IV(A)  (cytosol)
   Genes: NZ_CP072018_1_665

3. (R)-3-Hydroxytetradecanoly-[acyl-carrier-protein]:UDP-N-acetyl-glucosamine 3-O-(3-hydroxytetradecanoyl)transferase, EC 2.3.1.129
   UDP-N-acetylglucosamine + HMA => UDP-3-O-(beta-hydroxymyristoyl)-N-acetylglucosamine + ACP  (cytosol)
   Genes: NZ_CP072018_1_1749

4. UDP-3-O-[(3R)-3-hydroxymyristoyl]-N-acetylglucosamine amidohydrolase, EC 3.5.1.108
   H2O + UDP-3-O-(beta-hydroxymyristoyl)-N-acetylglucosamine <=> Acetate + UDP-3-O-(beta-hydroxymyristoyl)-D-glucosamine  (cytosol)
   Genes: NZ_CP072018_1_2299

Genes: NZ_CP072018_1_2299, NZ_CP072018_1_2487, NZ_CP072018_1_665, NZ_CP072018_1_1749

Subsystem: lipid IVA biosynthesis (generic)